Exchange/demand reactions in Homo sapiens (part 7 of 8)
Subsystem of ecModel (SysBioChalmers/EnzymeConstrained_humanModels), a genome-scale metabolic model of Homo sapiens. It holds 2267 reactions and 15 genes.

reaction | equation | compartment | EC | gene rule | PMID
Exchange of PheAsp (reversible) | Phenylalanyl-Aspartate [boundary] -> Phenylalanyl-Aspartate [extracellular] | several | - | - | -
Exchange of PheGlnPhe | Phenylalanyl-Glutaminyl-Phenylalanine [extracellular] -> Phenylalanyl-Glutaminyl-Phenylalanine [boundary] | several | - | - | -
Exchange of PheGlnPhe (reversible) | Phenylalanyl-Glutaminyl-Phenylalanine [boundary] -> Phenylalanyl-Glutaminyl-Phenylalanine [extracellular] | several | - | - | -
Exchange of PheLeu | Phenylalanyl-Leucine [extracellular] -> Phenylalanyl-Leucine [boundary] | several | - | - | -
Exchange of PheLeu (reversible) | Phenylalanyl-Leucine [boundary] -> Phenylalanyl-Leucine [extracellular] | several | - | - | -
Exchange of PheLeuAsp | Phenylalanyl-Leucyl-Aspartate [extracellular] -> Phenylalanyl-Leucyl-Aspartate [boundary] | several | - | - | -
Exchange of PheLeuAsp (reversible) | Phenylalanyl-Leucyl-Aspartate [boundary] -> Phenylalanyl-Leucyl-Aspartate [extracellular] | several | - | - | -
Exchange of PheLeuHis | Phenylalanyl-Leucyl-Histidine [extracellular] -> Phenylalanyl-Leucyl-Histidine [boundary] | several | - | - | -
Exchange of PheLeuHis (reversible) | Phenylalanyl-Leucyl-Histidine [boundary] -> Phenylalanyl-Leucyl-Histidine [extracellular] | several | - | - | -
Exchange of PheLysAla | Phenylalanyl-Lysyl-Alanine [extracellular] -> Phenylalanyl-Lysyl-Alanine [boundary] | several | - | - | -
Exchange of PheLysAla (reversible) | Phenylalanyl-Lysyl-Alanine [boundary] -> Phenylalanyl-Lysyl-Alanine [extracellular] | several | - | - | -
Exchange of PheLysPro | Phenylalanyl-Lysyl-Proline [extracellular] -> Phenylalanyl-Lysyl-Proline [boundary] | several | - | - | -
Exchange of PheLysPro (reversible) | Phenylalanyl-Lysyl-Proline [boundary] -> Phenylalanyl-Lysyl-Proline [extracellular] | several | - | - | -
Exchange of PhePhe | Phenylalanyl-Phenylalanine [extracellular] -> Phenylalanyl-Phenylalanine [boundary] | several | - | - | -
Exchange of PhePhe (reversible) | Phenylalanyl-Phenylalanine [boundary] -> Phenylalanyl-Phenylalanine [extracellular] | several | - | - | -
Exchange of PhePheAsn | Phenylalanyl-Phenylalaninyl-Asparagine [extracellular] -> Phenylalanyl-Phenylalaninyl-Asparagine [boundary] | several | - | - | -
Exchange of PhePheAsn (reversible) | Phenylalanyl-Phenylalaninyl-Asparagine [boundary] -> Phenylalanyl-Phenylalaninyl-Asparagine [extracellular] | several | - | - | -
Exchange of PhePheThr | Phenylalanyl-Phenylalaninyl-Threonine [extracellular] -> Phenylalanyl-Phenylalaninyl-Threonine [boundary] | several | - | - | -
Exchange of PhePheThr (reversible) | Phenylalanyl-Phenylalaninyl-Threonine [boundary] -> Phenylalanyl-Phenylalaninyl-Threonine [extracellular] | several | - | - | -
Exchange of PheProArg | Phenylalanyl-Prolyl-Arginine [extracellular] -> Phenylalanyl-Prolyl-Arginine [boundary] | several | - | - | -
Exchange of PheProArg (reversible) | Phenylalanyl-Prolyl-Arginine [boundary] -> Phenylalanyl-Prolyl-Arginine [extracellular] | several | - | - | -
Exchange of PheSerTrp | Phenylalanyl-Seryl-Tryptophan [extracellular] -> Phenylalanyl-Seryl-Tryptophan [boundary] | several | - | - | -
Exchange of PheSerTrp (reversible) | Phenylalanyl-Seryl-Tryptophan [boundary] -> Phenylalanyl-Seryl-Tryptophan [extracellular] | several | - | - | -
Exchange of PheThrLys | Phenylalanyl-Threonyl-Lysine [extracellular] -> Phenylalanyl-Threonyl-Lysine [boundary] | several | - | - | -
Exchange of PheThrLys (reversible) | Phenylalanyl-Threonyl-Lysine [boundary] -> Phenylalanyl-Threonyl-Lysine [extracellular] | several | - | - | -
Exchange of PheTrpLeu | Phenylalanyl-Tryptophanyl-Leucine [extracellular] -> Phenylalanyl-Tryptophanyl-Leucine [boundary] | several | - | - | -
Exchange of PheTrpLeu (reversible) | Phenylalanyl-Tryptophanyl-Leucine [boundary] -> Phenylalanyl-Tryptophanyl-Leucine [extracellular] | several | - | - | -
Exchange of Phetyr | Phenylalanyl-Tyrosine [extracellular] -> Phenylalanyl-Tyrosine [boundary] | several | - | - | -
Exchange of Phetyr (reversible) | Phenylalanyl-Tyrosine [boundary] -> Phenylalanyl-Tyrosine [extracellular] | several | - | - | -
Exchange of PhetyrGln | Phenylalanyl-Tyrosinyl-Glutamine [extracellular] -> Phenylalanyl-Tyrosinyl-Glutamine [boundary] | several | - | - | -
Exchange of PhetyrGln (reversible) | Phenylalanyl-Tyrosinyl-Glutamine [boundary] -> Phenylalanyl-Tyrosinyl-Glutamine [extracellular] | several | - | - | -
Exchange of PhetyrLys | Phenylalanyl-Tyrosinyl-Lysine [extracellular] -> Phenylalanyl-Tyrosinyl-Lysine [boundary] | several | - | - | -
Exchange of PhetyrLys (reversible) | Phenylalanyl-Tyrosinyl-Lysine [boundary] -> Phenylalanyl-Tyrosinyl-Lysine [extracellular] | several | - | - | -
Exchange of ProArgAsp | Prolyl-Arginyl-Aspartate [extracellular] -> Prolyl-Arginyl-Aspartate [boundary] | several | - | - | -
Exchange of ProArgAsp (reversible) | Prolyl-Arginyl-Aspartate [boundary] -> Prolyl-Arginyl-Aspartate [extracellular] | several | - | - | -
Exchange of ProArgCys | Prolyl-Arginyl-Cysteine [extracellular] -> Prolyl-Arginyl-Cysteine [boundary] | several | - | - | -
Exchange of ProArgCys (reversible) | Prolyl-Arginyl-Cysteine [boundary] -> Prolyl-Arginyl-Cysteine [extracellular] | several | - | - | -
Exchange of ProAsnCys | Prolyl-Asparaginyl-Cysteine [extracellular] -> Prolyl-Asparaginyl-Cysteine [boundary] | several | - | - | -
Exchange of ProAsnCys (reversible) | Prolyl-Asparaginyl-Cysteine [boundary] -> Prolyl-Asparaginyl-Cysteine [extracellular] | several | - | - | -
Exchange of ProCys | Prolyl-Cysteine [extracellular] -> Prolyl-Cysteine [boundary] | several | - | - | -
Exchange of ProCys (reversible) | Prolyl-Cysteine [boundary] -> Prolyl-Cysteine [extracellular] | several | - | - | -
Exchange of ProGlnPro | Prolyl-Glutaminyl-Proline [extracellular] -> Prolyl-Glutaminyl-Proline [boundary] | several | - | - | -
Exchange of ProGlnPro (reversible) | Prolyl-Glutaminyl-Proline [boundary] -> Prolyl-Glutaminyl-Proline [extracellular] | several | - | - | -
Exchange of ProGluLys | Prolyl-Glutamatsyl-Lysine [extracellular] -> Prolyl-Glutamatsyl-Lysine [boundary] | several | - | - | -
Exchange of ProGluLys (reversible) | Prolyl-Glutamatsyl-Lysine [boundary] -> Prolyl-Glutamatsyl-Lysine [extracellular] | several | - | - | -
Exchange of ProHis | Prolyl-Histidine [extracellular] -> Prolyl-Histidine [boundary] | several | - | - | -
Exchange of ProHis (reversible) | Prolyl-Histidine [boundary] -> Prolyl-Histidine [extracellular] | several | - | - | -
Exchange of ProHistyr | Prolyl-Histidyl-Tyrosine [extracellular] -> Prolyl-Histidyl-Tyrosine [boundary] | several | - | - | -
Exchange of ProHistyr (reversible) | Prolyl-Histidyl-Tyrosine [boundary] -> Prolyl-Histidyl-Tyrosine [extracellular] | several | - | - | -
Exchange of ProLeuArg | Prolyl-Leucyl-Arginine [extracellular] -> Prolyl-Leucyl-Arginine [boundary] | several | - | - | -
Exchange of ProLeuArg (reversible) | Prolyl-Leucyl-Arginine [boundary] -> Prolyl-Leucyl-Arginine [extracellular] | several | - | - | -
Exchange of ProLysPro | Prolyl-Lysyl-Proline [extracellular] -> Prolyl-Lysyl-Proline [boundary] | several | - | - | -
Exchange of ProLysPro (reversible) | Prolyl-Lysyl-Proline [boundary] -> Prolyl-Lysyl-Proline [extracellular] | several | - | - | -
Exchange of ProPhe | Prolyl-Phenylalanine [extracellular] -> Prolyl-Phenylalanine [boundary] | several | - | - | -
Exchange of ProPhe (reversible) | Prolyl-Phenylalanine [boundary] -> Prolyl-Phenylalanine [extracellular] | several | - | - | -
Exchange of ProProArg | Prolyl-Prolyl-Arginine [extracellular] -> Prolyl-Prolyl-Arginine [boundary] | several | - | - | -
Exchange of ProProArg (reversible) | Prolyl-Prolyl-Arginine [boundary] -> Prolyl-Prolyl-Arginine [extracellular] | several | - | - | -
Exchange of ProProPro | Prolyl-Prolyl-Proline [extracellular] -> Prolyl-Prolyl-Proline [boundary] | several | - | - | -
Exchange of ProProPro (reversible) | Prolyl-Prolyl-Proline [boundary] -> Prolyl-Prolyl-Proline [extracellular] | several | - | - | -
Exchange of ProTrpLys | Prolyl-Tryptophanyl-Lysine [extracellular] -> Prolyl-Tryptophanyl-Lysine [boundary] | several | - | - | -
Exchange of ProTrpLys (reversible) | Prolyl-Tryptophanyl-Lysine [boundary] -> Prolyl-Tryptophanyl-Lysine [extracellular] | several | - | - | -
Exchange of ProTrpThr | Prolyl-Tryptophanyl-Threonine [extracellular] -> Prolyl-Tryptophanyl-Threonine [boundary] | several | - | - | -
Exchange of ProTrpThr (reversible) | Prolyl-Tryptophanyl-Threonine [boundary] -> Prolyl-Tryptophanyl-Threonine [extracellular] | several | - | - | -
Exchange of ProValGln | Prolyl-Valyl-Glutamine [extracellular] -> Prolyl-Valyl-Glutamine [boundary] | several | - | - | -
Exchange of ProValGln (reversible) | Prolyl-Valyl-Glutamine [boundary] -> Prolyl-Valyl-Glutamine [extracellular] | several | - | - | -
Exchange of SerArgAla | Seryl-Arginyl-Alanine [extracellular] -> Seryl-Arginyl-Alanine [boundary] | several | - | - | -
Exchange of SerArgAla (reversible) | Seryl-Arginyl-Alanine [boundary] -> Seryl-Arginyl-Alanine [extracellular] | several | - | - | -
Exchange of SerArgTrp | Seryl-Arginyl-Tryptophan [extracellular] -> Seryl-Arginyl-Tryptophan [boundary] | several | - | - | -
Exchange of SerArgTrp (reversible) | Seryl-Arginyl-Tryptophan [boundary] -> Seryl-Arginyl-Tryptophan [extracellular] | several | - | - | -
Exchange of SerCysArg | Seryl-Cysteinyl-Arginine [extracellular] -> Seryl-Cysteinyl-Arginine [boundary] | several | - | - | -
Exchange of SerCysArg (reversible) | Seryl-Cysteinyl-Arginine [boundary] -> Seryl-Cysteinyl-Arginine [extracellular] | several | - | - | -
Exchange of SerGlyGlu | Seryl-Glycyl-Glutamate [extracellular] -> Seryl-Glycyl-Glutamate [boundary] | several | - | - | -
Exchange of SerGlyGlu (reversible) | Seryl-Glycyl-Glutamate [boundary] -> Seryl-Glycyl-Glutamate [extracellular] | several | - | - | -
Exchange of SerLysHis | Seryl-Lysyl-Histidine [extracellular] -> Seryl-Lysyl-Histidine [boundary] | several | - | - | -
Exchange of SerLysHis (reversible) | Seryl-Lysyl-Histidine [boundary] -> Seryl-Lysyl-Histidine [extracellular] | several | - | - | -
Exchange of SerPheLys | Seryl-Phenylalanyl-Lysine [extracellular] -> Seryl-Phenylalanyl-Lysine [boundary] | several | - | - | -
Exchange of SerPheLys (reversible) | Seryl-Phenylalanyl-Lysine [boundary] -> Seryl-Phenylalanyl-Lysine [extracellular] | several | - | - | -
Exchange of SerTrpHis | Seryl-Tryptophanyl-Histidine [extracellular] -> Seryl-Tryptophanyl-Histidine [boundary] | several | - | - | -
Exchange of SerTrpHis (reversible) | Seryl-Tryptophanyl-Histidine [boundary] -> Seryl-Tryptophanyl-Histidine [extracellular] | several | - | - | -
Exchange of ThrArgtyr | Threonyl-Arginyl-Tyrosine [extracellular] -> Threonyl-Arginyl-Tyrosine [boundary] | several | - | - | -
Exchange of ThrArgtyr (reversible) | Threonyl-Arginyl-Tyrosine [boundary] -> Threonyl-Arginyl-Tyrosine [extracellular] | several | - | - | -
Exchange of ThrAsntyr | Threonyl-Asparaginyl-Tyrosine [extracellular] -> Threonyl-Asparaginyl-Tyrosine [boundary] | several | - | - | -
Exchange of ThrAsntyr (reversible) | Threonyl-Asparaginyl-Tyrosine [boundary] -> Threonyl-Asparaginyl-Tyrosine [extracellular] | several | - | - | -
Exchange of ThrGlnGlu | Threonyl-Glutaminyl-Glutamate [extracellular] -> Threonyl-Glutaminyl-Glutamate [boundary] | several | - | - | -
Exchange of ThrGlnGlu (reversible) | Threonyl-Glutaminyl-Glutamate [boundary] -> Threonyl-Glutaminyl-Glutamate [extracellular] | several | - | - | -
Exchange of ThrGlntyr | Threonyl-Glutaminyl-Tyrosine [extracellular] -> Threonyl-Glutaminyl-Tyrosine [boundary] | several | - | - | -
Exchange of ThrGlntyr (reversible) | Threonyl-Glutaminyl-Tyrosine [boundary] -> Threonyl-Glutaminyl-Tyrosine [extracellular] | several | - | - | -
Exchange of ThrHisHis | Threonyl-Histidinyl-Histidine [extracellular] -> Threonyl-Histidinyl-Histidine [boundary] | several | - | - | -
Exchange of ThrHisHis (reversible) | Threonyl-Histidinyl-Histidine [boundary] -> Threonyl-Histidinyl-Histidine [extracellular] | several | - | - | -
Exchange of ThrIleArg | Threonyl-Isoleucyl-Arginine [extracellular] -> Threonyl-Isoleucyl-Arginine [boundary] | several | - | - | -
Exchange of ThrIleArg (reversible) | Threonyl-Isoleucyl-Arginine [boundary] -> Threonyl-Isoleucyl-Arginine [extracellular] | several | - | - | -
Exchange of ThrMetArg | Threonyl-Methionyl-Arginine [extracellular] -> Threonyl-Methionyl-Arginine [boundary] | several | - | - | -
Exchange of ThrMetArg (reversible) | Threonyl-Methionyl-Arginine [boundary] -> Threonyl-Methionyl-Arginine [extracellular] | several | - | - | -
Exchange of ThrPheArg | Threonyl-Phenylalanyl-Arginine [extracellular] -> Threonyl-Phenylalanyl-Arginine [boundary] | several | - | - | -
Exchange of ThrPheArg (reversible) | Threonyl-Phenylalanyl-Arginine [boundary] -> Threonyl-Phenylalanyl-Arginine [extracellular] | several | - | - | -
Exchange of ThrSerArg | Threonyl-Seryl-Arginine [extracellular] -> Threonyl-Seryl-Arginine [boundary] | several | - | - | -
Exchange of ThrSerArg (reversible) | Threonyl-Seryl-Arginine [boundary] -> Threonyl-Seryl-Arginine [extracellular] | several | - | - | -
Exchange of ThrThrArg | Threonyl-Threonyl-Arginine [extracellular] -> Threonyl-Threonyl-Arginine [boundary] | several | - | - | -
Exchange of ThrThrArg (reversible) | Threonyl-Threonyl-Arginine [boundary] -> Threonyl-Threonyl-Arginine [extracellular] | several | - | - | -
Exchange of ThrtyrMet | Threonyl-Tyrosyl-Methionine [extracellular] -> Threonyl-Tyrosyl-Methionine [boundary] | several | - | - | -
Exchange of ThrtyrMet (reversible) | Threonyl-Tyrosyl-Methionine [boundary] -> Threonyl-Tyrosyl-Methionine [extracellular] | several | - | - | -
Exchange of TrpAlaPro | Tryptophanyl-Alanyl-Proline [extracellular] -> Tryptophanyl-Alanyl-Proline [boundary] | several | - | - | -
Exchange of TrpAlaPro (reversible) | Tryptophanyl-Alanyl-Proline [boundary] -> Tryptophanyl-Alanyl-Proline [extracellular] | several | - | - | -
Exchange of TrpArgAla | Tryptophanyl-Arginyl-Alanine [extracellular] -> Tryptophanyl-Arginyl-Alanine [boundary] | several | - | - | -
Exchange of TrpArgAla (reversible) | Tryptophanyl-Arginyl-Alanine [boundary] -> Tryptophanyl-Arginyl-Alanine [extracellular] | several | - | - | -
Exchange of TrpAspAsp | Tryptophanyl-Aspartyl-Aspartate [extracellular] -> Tryptophanyl-Aspartyl-Aspartate [boundary] | several | - | - | -
Exchange of TrpAspAsp (reversible) | Tryptophanyl-Aspartyl-Aspartate [boundary] -> Tryptophanyl-Aspartyl-Aspartate [extracellular] | several | - | - | -
Exchange of TrpGlnGln | Tryptophanyl-Glutaminyl-Glutamine [extracellular] -> Tryptophanyl-Glutaminyl-Glutamine [boundary] | several | - | - | -
Exchange of TrpGlnGln (reversible) | Tryptophanyl-Glutaminyl-Glutamine [boundary] -> Tryptophanyl-Glutaminyl-Glutamine [extracellular] | several | - | - | -
Exchange of TrpGluGly | Tryptophanyl-Glutamyl-Glycine [extracellular] -> Tryptophanyl-Glutamyl-Glycine [boundary] | several | - | - | -
Exchange of TrpGluGly (reversible) | Tryptophanyl-Glutamyl-Glycine [boundary] -> Tryptophanyl-Glutamyl-Glycine [extracellular] | several | - | - | -
Exchange of TrpGluLeu | Tryptophanyl-Glutamyl-Leucine [extracellular] -> Tryptophanyl-Glutamyl-Leucine [boundary] | several | - | - | -
Exchange of TrpGluLeu (reversible) | Tryptophanyl-Glutamyl-Leucine [boundary] -> Tryptophanyl-Glutamyl-Leucine [extracellular] | several | - | - | -
Exchange of TrpGluPro | Tryptophanyl-Glutamyl-Proline [extracellular] -> Tryptophanyl-Glutamyl-Proline [boundary] | several | - | - | -
Exchange of TrpGluPro (reversible) | Tryptophanyl-Glutamyl-Proline [boundary] -> Tryptophanyl-Glutamyl-Proline [extracellular] | several | - | - | -
Exchange of TrpGlutyr | Tryptophanyl-Glutamyl-Tyrosine [extracellular] -> Tryptophanyl-Glutamyl-Tyrosine [boundary] | several | - | - | -
Exchange of TrpGlutyr (reversible) | Tryptophanyl-Glutamyl-Tyrosine [boundary] -> Tryptophanyl-Glutamyl-Tyrosine [extracellular] | several | - | - | -
Exchange of TrpGlyLeu | Tryptophanyl-Glycyl-Leucine [extracellular] -> Tryptophanyl-Glycyl-Leucine [boundary] | several | - | - | -
Exchange of TrpGlyLeu (reversible) | Tryptophanyl-Glycyl-Leucine [boundary] -> Tryptophanyl-Glycyl-Leucine [extracellular] | several | - | - | -
Exchange of TrpGlyPhe | Tryptophanyl-Glycyl-Phenylalanine [extracellular] -> Tryptophanyl-Glycyl-Phenylalanine [boundary] | several | - | - | -
Exchange of TrpGlyPhe (reversible) | Tryptophanyl-Glycyl-Phenylalanine [boundary] -> Tryptophanyl-Glycyl-Phenylalanine [extracellular] | several | - | - | -
Exchange of TrpGlyVal | Tryptophanyl-Glycyl-Valine [extracellular] -> Tryptophanyl-Glycyl-Valine [boundary] | several | - | - | -
Exchange of TrpGlyVal (reversible) | Tryptophanyl-Glycyl-Valine [boundary] -> Tryptophanyl-Glycyl-Valine [extracellular] | several | - | - | -
Exchange of TrpHisMet | Tryptophanyl-Histidyl-Methionine [extracellular] -> Tryptophanyl-Histidyl-Methionine [boundary] | several | - | - | -
Exchange of TrpHisMet (reversible) | Tryptophanyl-Histidyl-Methionine [boundary] -> Tryptophanyl-Histidyl-Methionine [extracellular] | several | - | - | -
Exchange of TrpIleLys | Tryptophanyl-Isoleucyl-Lysine [extracellular] -> Tryptophanyl-Isoleucyl-Lysine [boundary] | several | - | - | -
Exchange of TrpIleLys (reversible) | Tryptophanyl-Isoleucyl-Lysine [boundary] -> Tryptophanyl-Isoleucyl-Lysine [extracellular] | several | - | - | -
Exchange of TrpIleTrp | Tryptophanyl-Isoleucyl-Tryptophan [extracellular] -> Tryptophanyl-Isoleucyl-Tryptophan [boundary] | several | - | - | -
Exchange of TrpIleTrp (reversible) | Tryptophanyl-Isoleucyl-Tryptophan [boundary] -> Tryptophanyl-Isoleucyl-Tryptophan [extracellular] | several | - | - | -
Exchange of TrpLeuVal | Tryptophanyl-Leucyl-Valine [extracellular] -> Tryptophanyl-Leucyl-Valine [boundary] | several | - | - | -
Exchange of TrpLeuVal (reversible) | Tryptophanyl-Leucyl-Valine [boundary] -> Tryptophanyl-Leucyl-Valine [extracellular] | several | - | - | -
Exchange of TrpLys | Tryptophanyl-Lysine [extracellular] -> Tryptophanyl-Lysine [boundary] | several | - | - | -
Exchange of TrpLys (reversible) | Tryptophanyl-Lysine [boundary] -> Tryptophanyl-Lysine [extracellular] | several | - | - | -
Exchange of TrpMetArg | Tryptophanyl-Methionyl-Arginine [extracellular] -> Tryptophanyl-Methionyl-Arginine [boundary] | several | - | - | -
Exchange of TrpMetArg (reversible) | Tryptophanyl-Methionyl-Arginine [boundary] -> Tryptophanyl-Methionyl-Arginine [extracellular] | several | - | - | -
Exchange of TrpMetVal | Tryptophanyl-Methionyl-Valine [extracellular] -> Tryptophanyl-Methionyl-Valine [boundary] | several | - | - | -
Exchange of TrpMetVal (reversible) | Tryptophanyl-Methionyl-Valine [boundary] -> Tryptophanyl-Methionyl-Valine [extracellular] | several | - | - | -
Exchange of TrpPhe | Tryptophanyl-Phenylalanine [extracellular] -> Tryptophanyl-Phenylalanine [boundary] | several | - | - | -
Exchange of TrpPhe (reversible) | Tryptophanyl-Phenylalanine [boundary] -> Tryptophanyl-Phenylalanine [extracellular] | several | - | - | -
Exchange of TrpProGly | Tryptophanyl-Prolyl-Glycine [extracellular] -> Tryptophanyl-Prolyl-Glycine [boundary] | several | - | - | -
Exchange of TrpProGly (reversible) | Tryptophanyl-Prolyl-Glycine [boundary] -> Tryptophanyl-Prolyl-Glycine [extracellular] | several | - | - | -
Exchange of TrpProLeu | Tryptophanyl-Prolyl-Leucine [extracellular] -> Tryptophanyl-Prolyl-Leucine [boundary] | several | - | - | -
Exchange of TrpProLeu (reversible) | Tryptophanyl-Prolyl-Leucine [boundary] -> Tryptophanyl-Prolyl-Leucine [extracellular] | several | - | - | -
Exchange of TrpProVal | Tryptophanyl-Prolyl-Valine [extracellular] -> Tryptophanyl-Prolyl-Valine [boundary] | several | - | - | -
Exchange of TrpProVal (reversible) | Tryptophanyl-Prolyl-Valine [boundary] -> Tryptophanyl-Prolyl-Valine [extracellular] | several | - | - | -
Exchange of TrpSertyr | Tryptophanyl-Seryl-Tyrosine [extracellular] -> Tryptophanyl-Seryl-Tyrosine [boundary] | several | - | - | -
Exchange of TrpSertyr (reversible) | Tryptophanyl-Seryl-Tyrosine [boundary] -> Tryptophanyl-Seryl-Tyrosine [extracellular] | several | - | - | -
Exchange of TrpThrGlu | Tryptophanyl-Threonyl-Glutamate [extracellular] -> Tryptophanyl-Threonyl-Glutamate [boundary] | several | - | - | -
Exchange of TrpThrGlu (reversible) | Tryptophanyl-Threonyl-Glutamate [boundary] -> Tryptophanyl-Threonyl-Glutamate [extracellular] | several | - | - | -
Exchange of TrpThrIle | Tryptophanyl-Threonyl-Isoleucine [extracellular] -> Tryptophanyl-Threonyl-Isoleucine [boundary] | several | - | - | -
Exchange of TrpThrIle (reversible) | Tryptophanyl-Threonyl-Isoleucine [boundary] -> Tryptophanyl-Threonyl-Isoleucine [extracellular] | several | - | - | -
Exchange of TrpThrtyr | Tryptophanyl-Threonyl-Tyrosine [extracellular] -> Tryptophanyl-Threonyl-Tyrosine [boundary] | several | - | - | -
Exchange of TrpThrtyr (reversible) | Tryptophanyl-Threonyl-Tyrosine [boundary] -> Tryptophanyl-Threonyl-Tyrosine [extracellular] | several | - | - | -
Exchange of TrptyrGln | Tryptophanyl-Tyrosyl-Glutamine [extracellular] -> Tryptophanyl-Tyrosyl-Glutamine [boundary] | several | - | - | -
Exchange of TrptyrGln (reversible) | Tryptophanyl-Tyrosyl-Glutamine [boundary] -> Tryptophanyl-Tyrosyl-Glutamine [extracellular] | several | - | - | -
Exchange of Trptyrtyr | Tryptophanyl-Tyrosyl-Tyrosine [extracellular] -> Tryptophanyl-Tyrosyl-Tyrosine [boundary] | several | - | - | -
Exchange of Trptyrtyr (reversible) | Tryptophanyl-Tyrosyl-Tyrosine [boundary] -> Tryptophanyl-Tyrosyl-Tyrosine [extracellular] | several | - | - | -
Exchange of TrpValAsp | Tryptophanyl-Valyl-Aspartate [extracellular] -> Tryptophanyl-Valyl-Aspartate [boundary] | several | - | - | -
Exchange of TrpValAsp (reversible) | Tryptophanyl-Valyl-Aspartate [boundary] -> Tryptophanyl-Valyl-Aspartate [extracellular] | several | - | - | -
Exchange of TyrAla | Tyrosyl-Alanine [extracellular] -> Tyrosyl-Alanine [boundary] | several | - | - | -
Exchange of TyrAla (reversible) | Tyrosyl-Alanine [boundary] -> Tyrosyl-Alanine [extracellular] | several | - | - | -
Exchange of TyrAlaPhe | Tyrosyl-Alaninyl-Phenylalanine [extracellular] -> Tyrosyl-Alaninyl-Phenylalanine [boundary] | several | - | - | -
Exchange of TyrAlaPhe (reversible) | Tyrosyl-Alaninyl-Phenylalanine [boundary] -> Tyrosyl-Alaninyl-Phenylalanine [extracellular] | several | - | - | -
Exchange of TyrArgGlu | Tyrosyl-Arginyl-Glutamate [extracellular] -> Tyrosyl-Arginyl-Glutamate [boundary] | several | - | - | -
Exchange of TyrArgGlu (reversible) | Tyrosyl-Arginyl-Glutamate [boundary] -> Tyrosyl-Arginyl-Glutamate [extracellular] | several | - | - | -
Exchange of TyrArgSer | Tyrosyl-Arginyl-Serine [extracellular] -> Tyrosyl-Arginyl-Serine [boundary] | several | - | - | -
Exchange of TyrArgSer (reversible) | Tyrosyl-Arginyl-Serine [boundary] -> Tyrosyl-Arginyl-Serine [extracellular] | several | - | - | -
Exchange of TyrAspArg | Tyrosyl-Aspartyl-Arginine [extracellular] -> Tyrosyl-Aspartyl-Arginine [boundary] | several | - | - | -
Exchange of TyrAspArg (reversible) | Tyrosyl-Aspartyl-Arginine [boundary] -> Tyrosyl-Aspartyl-Arginine [extracellular] | several | - | - | -
Exchange of TyrCysGly | Tyrosyl-Cysteinyl-Glycine [extracellular] -> Tyrosyl-Cysteinyl-Glycine [boundary] | several | - | - | -
Exchange of TyrCysGly (reversible) | Tyrosyl-Cysteinyl-Glycine [boundary] -> Tyrosyl-Cysteinyl-Glycine [extracellular] | several | - | - | -
Exchange of TyrCysThr | Tyrosyl-Cysteinyl-Threonine [extracellular] -> Tyrosyl-Cysteinyl-Threonine [boundary] | several | - | - | -
Exchange of TyrCysThr (reversible) | Tyrosyl-Cysteinyl-Threonine [boundary] -> Tyrosyl-Cysteinyl-Threonine [extracellular] | several | - | - | -
Exchange of TyrGlu | Tyrosyl-Glutamate [extracellular] -> Tyrosyl-Glutamate [boundary] | several | - | - | -
Exchange of TyrGlu (reversible) | Tyrosyl-Glutamate [boundary] -> Tyrosyl-Glutamate [extracellular] | several | - | - | -
Exchange of TyrLeuArg | Tyrosyl-Leucyl-Arginine [extracellular] -> Tyrosyl-Leucyl-Arginine [boundary] | several | - | - | -
Exchange of TyrLeuArg (reversible) | Tyrosyl-Leucyl-Arginine [boundary] -> Tyrosyl-Leucyl-Arginine [extracellular] | several | - | - | -
Exchange of TyrPhetyr | Tyrosyl-Phenylalanyl-Tyrosine [extracellular] -> Tyrosyl-Phenylalanyl-Tyrosine [boundary] | several | - | - | -
Exchange of TyrPhetyr (reversible) | Tyrosyl-Phenylalanyl-Tyrosine [boundary] -> Tyrosyl-Phenylalanyl-Tyrosine [extracellular] | several | - | - | -
Exchange of TyrThr | Tyrosyl-Threonine [extracellular] -> Tyrosyl-Threonine [boundary] | several | - | - | -
Exchange of TyrThr (reversible) | Tyrosyl-Threonine [boundary] -> Tyrosyl-Threonine [extracellular] | several | - | - | -
Exchange of TyrTrpPhe | Tyrosyl-Tryptophanyl-Phenylalanine [extracellular] -> Tyrosyl-Tryptophanyl-Phenylalanine [boundary] | several | - | - | -
Exchange of TyrTrpPhe (reversible) | Tyrosyl-Tryptophanyl-Phenylalanine [boundary] -> Tyrosyl-Tryptophanyl-Phenylalanine [extracellular] | several | - | - | -
Exchange of Tyrtyr | Tyrosyl-Tyrosine [extracellular] -> Tyrosyl-Tyrosine [boundary] | several | - | - | -
Exchange of Tyrtyr (reversible) | Tyrosyl-Tyrosine [boundary] -> Tyrosyl-Tyrosine [extracellular] | several | - | - | -
Exchange of TyrValMet | Tyrosyl-Valyl-Methionine [extracellular] -> Tyrosyl-Valyl-Methionine [boundary] | several | - | - | -
Exchange of TyrValMet (reversible) | Tyrosyl-Valyl-Methionine [boundary] -> Tyrosyl-Valyl-Methionine [extracellular] | several | - | - | -
Exchange of ValArgGly | Valyl-Arginyl-Glycine [extracellular] -> Valyl-Arginyl-Glycine [boundary] | several | - | - | -
Exchange of ValArgGly (reversible) | Valyl-Arginyl-Glycine [boundary] -> Valyl-Arginyl-Glycine [extracellular] | several | - | - | -
Exchange of ValHisAsn | Valyl-Histidyl-Asparagine [extracellular] -> Valyl-Histidyl-Asparagine [boundary] | several | - | - | -
Exchange of ValHisAsn (reversible) | Valyl-Histidyl-Asparagine [boundary] -> Valyl-Histidyl-Asparagine [extracellular] | several | - | - | -
Exchange of ValLeuPhe | Valyl-Leucyl-Phenylalanine [extracellular] -> Valyl-Leucyl-Phenylalanine [boundary] | several | - | - | -
Exchange of ValLeuPhe (reversible) | Valyl-Leucyl-Phenylalanine [boundary] -> Valyl-Leucyl-Phenylalanine [extracellular] | several | - | - | -
Exchange of ValLystyr | Valyl-Lysyl-Tyrosine [extracellular] -> Valyl-Lysyl-Tyrosine [boundary] | several | - | - | -
Exchange of ValLystyr (reversible) | Valyl-Lysyl-Tyrosine [boundary] -> Valyl-Lysyl-Tyrosine [extracellular] | several | - | - | -
Exchange of ValPheArg | Valyl-Phenylalanyl-Arginine [extracellular] -> Valyl-Phenylalanyl-Arginine [boundary] | several | - | - | -
Exchange of ValPheArg (reversible) | Valyl-Phenylalanyl-Arginine [boundary] -> Valyl-Phenylalanyl-Arginine [extracellular] | several | - | - | -
Exchange of ValProTrp | Valyl-Prolyl-Tryptophan [extracellular] -> Valyl-Prolyl-Tryptophan [boundary] | several | - | - | -
Exchange of ValProTrp (reversible) | Valyl-Prolyl-Tryptophan [boundary] -> Valyl-Prolyl-Tryptophan [extracellular] | several | - | - | -
Exchange of ValSerArg | Valyl-Seryl-Arginine [extracellular] -> Valyl-Seryl-Arginine [boundary] | several | - | - | -
Exchange of ValSerArg (reversible) | Valyl-Seryl-Arginine [boundary] -> Valyl-Seryl-Arginine [extracellular] | several | - | - | -
Exchange of ValTrpPhe | Valyl-Tryptophanyl-Phenylalanine [extracellular] -> Valyl-Tryptophanyl-Phenylalanine [boundary] | several | - | - | -
Exchange of ValTrpPhe (reversible) | Valyl-Tryptophanyl-Phenylalanine [boundary] -> Valyl-Tryptophanyl-Phenylalanine [extracellular] | several | - | - | -
Exchange of ValTrpVal | Valyl-Tryptophanyl-Valine [extracellular] -> Valyl-Tryptophanyl-Valine [boundary] | several | - | - | -
Exchange of ValTrpVal (reversible) | Valyl-Tryptophanyl-Valine [boundary] -> Valyl-Tryptophanyl-Valine [extracellular] | several | - | - | -
Exchange of ValVal | Valyl-Valine [extracellular] -> Valyl-Valine [boundary] | several | - | - | -
Exchange of ValVal (reversible) | Valyl-Valine [boundary] -> Valyl-Valine [extracellular] | several | - | - | -
Exchange of TrpGlyAsp | Tryptophanyl-Glycyl-Aspartate [extracellular] -> Tryptophanyl-Glycyl-Aspartate [boundary] | several | - | - | -
Exchange of TrpGlyAsp (reversible) | Tryptophanyl-Glycyl-Aspartate [boundary] -> Tryptophanyl-Glycyl-Aspartate [extracellular] | several | - | - | -
Exchange of Sphingomyelin | SM pool [extracellular] -> SM pool [boundary] | several | - | - | -
Exchange of Sphingomyelin (reversible) | SM pool [boundary] -> SM pool [extracellular] | several | - | - | -
Exchange of N-Acetylgalactosamine | N-acetylgalactosamine [extracellular] -> N-acetylgalactosamine [boundary] | several | - | - | -
Exchange of N-Acetylgalactosamine  (reversible) | N-acetylgalactosamine [boundary] -> N-acetylgalactosamine [extracellular] | several | - | - | -
Exchange of N-Acetylneuraminate | N-acetylneuraminate [extracellular] -> N-acetylneuraminate [boundary] | several | - | - | -
Exchange of N-Acetylneuraminate  (reversible) | N-acetylneuraminate [boundary] -> N-acetylneuraminate [extracellular] | several | - | - | -
Exchange of Phosphatidate | phosphatidate-LD-TAG pool [extracellular] -> phosphatidate-LD-TAG pool [boundary] | several | - | - | -
Exchange of Phosphatidate (reversible) | phosphatidate-LD-TAG pool [boundary] -> phosphatidate-LD-TAG pool [extracellular] | several | - | - | -
Exchange of Phosphorylase-Limit Dextrin | glycogenin G4G4 [extracellular] -> glycogenin G4G4 [boundary] | several | - | - | -
Exchange of Phosphorylase-Limit Dextrin (reversible) | glycogenin G4G4 [boundary] -> glycogenin G4G4 [extracellular] | several | - | - | -
Exchange of 2-Oxobutanoate | 2-oxobutyrate [extracellular] -> 2-oxobutyrate [boundary] | several | - | - | -
Exchange of 2-Oxobutanoate (reversible) | 2-oxobutyrate [boundary] -> 2-oxobutyrate [extracellular] | several | - | - | -
Exchange of Glutarate | Glutarate [extracellular] -> Glutarate [boundary] | several | - | - | -
Exchange of Glutarate (reversible) | Glutarate [boundary] -> Glutarate [extracellular] | several | - | - | -
Exchange of Glycylleucine | Glycylleucine [extracellular] -> Glycylleucine [boundary] | several | - | - | -
Exchange of Glycylleucine  (reversible) | Glycylleucine [boundary] -> Glycylleucine [extracellular] | several | - | - | -
Exchange of Glycylphenylalaine | Glycyl-Phenylalanine [extracellular] -> Glycyl-Phenylalanine [boundary] | several | - | - | -
Exchange of Glycylphenylalaine (reversible) | Glycyl-Phenylalanine [boundary] -> Glycyl-Phenylalanine [extracellular] | several | - | - | -
Exchange of Glypro | Glycylproline [extracellular] -> Glycylproline [boundary] | several | - | - | -
Exchange of Glypro (reversible) | Glycylproline [boundary] -> Glycylproline [extracellular] | several | - | - | -
Exchange of Glcr | D-glucarate [extracellular] -> D-glucarate [boundary] | several | - | - | -
Exchange of Glcr (reversible) | D-glucarate [boundary] -> D-glucarate [extracellular] | several | - | - | -
Exchange of D-Glucuronate | glucuronate [extracellular] -> glucuronate [boundary] | several | - | - | -
Exchange of D-Glucuronate  (reversible) | glucuronate [boundary] -> glucuronate [extracellular] | several | - | - | -
Exchange of 1, 4-Butanediammonium | putrescine [extracellular] -> putrescine [boundary] | several | - | - | -
Exchange of 1, 4-Butanediammonium (reversible) | putrescine [boundary] -> putrescine [extracellular] | several | - | - | -
Exchange of Spermidine | spermidine [extracellular] -> spermidine [boundary] | several | - | - | -
Exchange of Spermidine (reversible) | spermidine [boundary] -> spermidine [extracellular] | several | - | - | -
Exchange of 34Dhpha | 3,4-dihydroxyphenylacetate [extracellular] -> 3,4-dihydroxyphenylacetate [boundary] | several | - | - | -
Exchange of 34Dhpha (reversible) | 3,4-dihydroxyphenylacetate [boundary] -> 3,4-dihydroxyphenylacetate [extracellular] | several | - | - | -
Exchange of Phenylpyruvate | phenylpyruvate [extracellular] -> phenylpyruvate [boundary] | several | - | - | -
Exchange of Phenylpyruvate (reversible) | phenylpyruvate [boundary] -> phenylpyruvate [extracellular] | several | - | - | -
2-Hydroxyphenylacetate | 2-hydroxyphenylacetate [extracellular] -> 2-hydroxyphenylacetate [boundary] | several | - | - | -
2-Hydroxyphenylacetate (reversible) | 2-hydroxyphenylacetate [boundary] -> 2-hydroxyphenylacetate [extracellular] | several | - | - | -
Exchange of 2-Methylbutyrylglycine | 2-methylbutyrylglycine [extracellular] -> 2-methylbutyrylglycine [boundary] | several | - | - | -
Exchange of 2-Methylbutyrylglycine (reversible) | 2-methylbutyrylglycine [boundary] -> 2-methylbutyrylglycine [extracellular] | several | - | - | -
Exchange of 3-Methyl-Crotonyl-Glycine | 3-methylcrotonoylglycine [extracellular] -> 3-methylcrotonoylglycine [boundary] | several | - | - | -
Exchange of 3-Methyl-Crotonyl-Glycine (reversible) | 3-methylcrotonoylglycine [boundary] -> 3-methylcrotonoylglycine [extracellular] | several | - | - | -
Exchange of Isovalerylglycine | isovalerylglycine [extracellular] -> isovalerylglycine [boundary] | several | - | - | -
Exchange of Isovalerylglycine (reversible) | isovalerylglycine [boundary] -> isovalerylglycine [extracellular] | several | - | - | -
Excahnge of 3-Hydroxy-Glutarate | 3-Hydroxy-Glutarate [extracellular] -> 3-Hydroxy-Glutarate [boundary] | several | - | - | -
Excahnge of 3-Hydroxy-Glutarate (reversible) | 3-Hydroxy-Glutarate [boundary] -> 3-Hydroxy-Glutarate [extracellular] | several | - | - | -
Exchnage of 2-Hydroxy-Glutarate | 2-Hydroxy-Glutarate [extracellular] -> 2-Hydroxy-Glutarate [boundary] | several | - | - | -
Exchnage of 2-Hydroxy-Glutarate (reversible) | 2-Hydroxy-Glutarate [boundary] -> 2-Hydroxy-Glutarate [extracellular] | several | - | - | -
Exchange of Trans-4-Coumarate | 4-coumarate [extracellular] -> 4-coumarate [boundary] | several | - | - | -
Exchange of Trans-4-Coumarate (reversible) | 4-coumarate [boundary] -> 4-coumarate [extracellular] | several | - | - | -
Exchange of Androst-4-Ene-3, 17-Dione | 4-androstene-3,17-dione [extracellular] -> 4-androstene-3,17-dione [boundary] | several | - | - | -
Exchange of Androst-4-Ene-3, 17-Dione (reversible) | 4-androstene-3,17-dione [boundary] -> 4-androstene-3,17-dione [extracellular] | several | - | - | -
Exchange of 16Alpha-Hydroxydehydroepiandrosterone | 16alpha-hydroxydehydroepiandrosterone [extracellular] -> 16alpha-hydroxydehydroepiandrosterone [boundary] | several | - | - | -
Exchange of 16Alpha-Hydroxydehydroepiandrosterone (reversible) | 16alpha-hydroxydehydroepiandrosterone [boundary] -> 16alpha-hydroxydehydroepiandrosterone [extracellular] | several | - | - | -
Exchange of 5Alpha-Androstane-3, 17-Dione | 5alpha-androstane-3,17-dione [extracellular] -> 5alpha-androstane-3,17-dione [boundary] | several | - | - | -
Exchange of 5Alpha-Androstane-3, 17-Dione (reversible) | 5alpha-androstane-3,17-dione [boundary] -> 5alpha-androstane-3,17-dione [extracellular] | several | - | - | -
Exchange of 5Alpha-Androstane-3Alpha, 17Beta-Diol | 5alpha-androstane-3alpha,17beta-diol [extracellular] -> 5alpha-androstane-3alpha,17beta-diol [boundary] | several | - | - | -
Exchange of 5Alpha-Androstane-3Alpha, 17Beta-Diol (reversible) | 5alpha-androstane-3alpha,17beta-diol [boundary] -> 5alpha-androstane-3alpha,17beta-diol [extracellular] | several | - | - | -
Exchange of 2-Hydroxyestradiol-17Beta | 2-hydroxyestradiol-17beta [extracellular] -> 2-hydroxyestradiol-17beta [boundary] | several | - | - | -
Exchange of 2-Hydroxyestradiol-17Beta (reversible) | 2-hydroxyestradiol-17beta [boundary] -> 2-hydroxyestradiol-17beta [extracellular] | several | - | - | -
Exchange of 2-Methoxyestrone | 2-methoxyestrone [extracellular] -> 2-methoxyestrone [boundary] | several | - | - | -
Exchange of 2-Methoxyestrone (reversible) | 2-methoxyestrone [boundary] -> 2-methoxyestrone [extracellular] | several | - | - | -
Exchange of 2-Methoxyestradiol-17Beta | 2-methoxyestradiol-17beta [extracellular] -> 2-methoxyestradiol-17beta [boundary] | several | - | - | -
Exchange of 2-Methoxyestradiol-17Beta (reversible) | 2-methoxyestradiol-17beta [boundary] -> 2-methoxyestradiol-17beta [extracellular] | several | - | - | -
Exchange of 21-Hydroxyallopregnanolone | 21-hydroxyallopregnanolone [extracellular] -> 21-hydroxyallopregnanolone [boundary] | several | - | - | -
Exchange of 21-Hydroxyallopregnanolone (reversible) | 21-hydroxyallopregnanolone [boundary] -> 21-hydroxyallopregnanolone [extracellular] | several | - | - | -
Exchange of 11-Deoxycortisol | 11-deoxycortisol [extracellular] -> 11-deoxycortisol [boundary] | several | - | - | -
Exchange of 11-Deoxycortisol (reversible) | 11-deoxycortisol [boundary] -> 11-deoxycortisol [extracellular] | several | - | - | -
Exchange of 11-Deoxycorticosterone | 11-deoxycorticosterone [extracellular] -> 11-deoxycorticosterone [boundary] | several | - | - | -
Exchange of 11-Deoxycorticosterone (reversible) | 11-deoxycorticosterone [boundary] -> 11-deoxycorticosterone [extracellular] | several | - | - | -
Exchange of Pregnenolone | pregnenolone [extracellular] -> pregnenolone [boundary] | several | - | - | -
Exchange of Pregnenolone (reversible) | pregnenolone [boundary] -> pregnenolone [extracellular] | several | - | - | -
Exchange of Allopregnanolone | allopregnanolone [extracellular] -> allopregnanolone [boundary] | several | - | - | -
Exchange of Allopregnanolone (reversible) | allopregnanolone [boundary] -> allopregnanolone [extracellular] | several | - | - | -
Exchange of 17Alpha-Hydroxyprogesterone | 17alpha-hydroxyprogesterone [extracellular] -> 17alpha-hydroxyprogesterone [boundary] | several | - | - | -
Exchange of 17Alpha-Hydroxyprogesterone (reversible) | 17alpha-hydroxyprogesterone [boundary] -> 17alpha-hydroxyprogesterone [extracellular] | several | - | - | -